Chloroalkane and chloroalkene degradation in Streptococcus pneumoniae (strain AP200)
Subsystem of Path2Models BMID000000142041, a genome-scale metabolic model of Streptococcus pneumoniae (strain AP200). It holds 2 reactions and 3 genes.
The model assigns no subsystems; reactions are grouped by the KEGG pathway of their KEGG reaction, so a group may be only a fragment of its pathway. Arrows are two-way because the pipeline did not curate directions.

- H(+) + NADH(2-) + trans-3-Chloroallyl aldehyde <=> 3-chloroprop-2-en-1-ol + NAD(+) in the intracellular. trans-3-Chloro-2-propene-1-ol:NAD+ oxidoreductase (EC 1.1.1.1), encoded by SPAP_0332 or SPAP_2052 or SPAP_2081. KEGG R05233.
- H(+) + NADH(2-) + cis-3-Chloroallyl aldehyde <=> cis-3-chloroprop-2-en-1-ol + NAD(+) in the intracellular. cis-3-chloro-2-propene-1-ol:NAD+ oxidoreductase (EC 1.1.1.1), encoded by SPAP_0332 or SPAP_2052 or SPAP_2081. KEGG R05234.

Genes: SPAP_0332, SPAP_2052, SPAP_2081